Quinone Biosynthesis in Saccharomyces cerevisiae S288C
Subsystem of Model Exported from COBRA Toolbox (rangel10/tesis-repo), a genome-scale metabolic model of Saccharomyces cerevisiae S288C. It holds 17 reactions and 9 genes.

1. 3  4 hydroxyphenyl  lactate formation (34HPLFM), EC 1.1.1.222, 1.1.1.237
   3-(4-Hydroxyphenyl)pyruvate + H+ + NADH -> 3 4 Hydroxyphenyl lactate + NAD+  (mitochondrion)

2. 4 hydroxycinnamate formation (T4HCINNMFM), EC 4.2.1.-
   3 4 Hydroxyphenyl lactate -> Trans 4 Hydroxycinnamate + H2O  (mitochondrion)

3. P coumaroyl CoA formation (COUCOAFm), EC 6.2.1.12
   Trans 4 Hydroxycinnamate + ATP + CoA -> AMP + P coumaroyl CoA + Diphosphate  (mitochondrion)

4. 4 hydroxybenzoyl CoA formation (4HBZCOAFm)
   CoA + P coumaroyl CoA + H2O + NAD+ -> 4 hydroxybenoyl CoA + Acetyl-CoA + H+ + NADH  (mitochondrion)

5. 4 hydroxybenzoate formation (4HBZFm), EC 3.1.2.23
   4 hydroxybenoyl CoA + H2O -> 4-Hydroxybenzoate + CoA + H+  (mitochondrion)

6. Hydroxybenzoate octaprenyltransferase  mitochondrial (HBZOPT6m), EC 2.5.1.39
   4-Hydroxybenzoate + All trans Hexaprenyl diphosphate -> 3 Hexaprenyl 4 hydroxybenzoate + Diphosphate  (mitochondrion)
   Genes: COQ2 [YNR041C]

7. S adenosyl L methionine3 hexaprenyl 4 5 dihydroxylate O methyltransferase  mitochondrial (3DH5HPBMTm), EC 2.1.1.114
   3 Hexaprenyl 4 5 dihydroxybenzoate + S-Adenosyl-L-methionine -> 3 Hexaprenyl 4 hydroxy 5 methoxybenzoate + S-Adenosyl-L-homocysteine + H+  (mitochondrion)
   Genes: COQ3 [YOL096C] and COQ4 [YDR204W] and COQ5 [YML110C] and COQ6 [YGR255C] and CAT5 [YOR125C] and COQ8 [YGL119W] and COQ9 [YLR201C]

8. 3 Hexaprenyl 4 hydroxy 5 methoxybenzoate decarboxylase  mitochondrial (3HPH5MBDCm), EC 4.1.1
   3 Hexaprenyl 4 hydroxy 5 methoxybenzoate -> 2 Hexaprenyl 6 methoxyphenol + CO2  (mitochondrion)

9. 2 Hexaprenyl 6 methoxyphenol monooxygenase  mitochondrial (2HP6MPMOm)
   2 Hexaprenyl 6 methoxyphenol + O2 -> 2 Hexaprenyl 6 methoxy 1 4 benzoquinone + H2O  (mitochondrion)
   Genes: COQ3 [YOL096C] and COQ4 [YDR204W] and COQ5 [YML110C] and COQ6 [YGR255C] and CAT5 [YOR125C] and COQ8 [YGL119W] and COQ9 [YLR201C]

10. 2 hexaprenyl 6 methoxy 1 4 benzoquinone methyltransferase  mitochondrial (2HPMBQMTm)
   2 Hexaprenyl 6 methoxy 1 4 benzoquinone + S-Adenosyl-L-methionine -> 2 hexaprenyl 3 methyl 6 methoxy 1 4 benzoquinone + S-Adenosyl-L-homocysteine + H+  (mitochondrion)
   Genes: COQ3 [YOL096C] and COQ4 [YDR204W] and COQ5 [YML110C] and COQ6 [YGR255C] and CAT5 [YOR125C] and COQ8 [YGL119W] and COQ9 [YLR201C]

11. 2 hexaprenyl 3 methyl 6 methoxy 1 4 benzoquinone monooxygenase  mitochondrial (2HPMMBQMOm)
   2 hexaprenyl 3 methyl 6 methoxy 1 4 benzoquinone + 0.5 O2 -> 2 hexaprenyl 3 methyl 5 hydroxy 6 methoxy 1 4 benzoquinone  (mitochondrion)
   Genes: COQ3 [YOL096C] and COQ4 [YDR204W] and COQ5 [YML110C] and COQ6 [YGR255C] and CAT5 [YOR125C] and COQ8 [YGL119W] and COQ9 [YLR201C]

12. 2 hexaprenyl 3 methyl 5 hydroxy 6 methoxy 1 4 benzoquinone methyltransferase  mitochondrial (2HMHMBQMTm)
   2 hexaprenyl 3 methyl 5 hydroxy 6 methoxy 1 4 benzoquinone + S-Adenosyl-L-methionine -> S-Adenosyl-L-homocysteine + H+ + Ubiquinone 6  (mitochondrion)
   Genes: COQ3 [YOL096C] and COQ4 [YDR204W] and COQ5 [YML110C] and COQ6 [YGR255C] and CAT5 [YOR125C] and COQ8 [YGL119W] and COQ9 [YLR201C]

13. 3 Hexaprenyl 4 5 dihydroxybenzoate hydroxylase  mitochondrial (3OPHB5Hm)
   3 Hexaprenyl 4 hydroxybenzoate + 0.5 O2 -> 3 Hexaprenyl 4 5 dihydroxybenzoate  (cytoplasm)

14. Chorismate pyruvate lyase (CHRPL), EC 4.1.3.40
   Chorismate -> 4-Hydroxybenzoate + Pyruvate  (cytoplasm)

15. Geranylgeranyltranstransferase (GGTT), EC 2.5.1.81
   Geranylgeranyl diphosphate + Isopentenyl diphosphate -> Diphosphate + All trans Pentaprenyl diphosphate  (cytoplasm)

16. Trans pentaprenyltranstransferase  mitochondrial (PPTTm), EC 2.5.1.-
   Isopentenyl diphosphate + All trans Pentaprenyl diphosphate -> All trans Hexaprenyl diphosphate + Diphosphate  (mitochondrion)
   Genes: COQ1 [YBR003W]

17. Quinolinate Synthase  Eukaryotic (QUILSYN)
   2 Amino 3 carboxymuconate semialdehyde -> H2O + H+ + Quinolinate  (cytoplasm)

Genes: COQ3, COQ4, COQ5, COQ6, CAT5, COQ8, COQ9, COQ2, COQ1